EMBL GEMs Mycoplasma columbinum ATCC 29257: Transport, extracellular
Organism: Mycoplasma columbinum ATCC 29257
25 reactions and 3 genes.
The model file names no subsystems; reactions are grouped by the subsystem or pathway that their identifiers have in BiGG, VMH, KEGG or MetaCyc, so a group may be only a fragment of its pathway.

- Acetaldehyde [extracellular space] <=> Acetaldehyde [cytosol]. Acetaldehyde reversible transport, spontaneous (no gene).
- Acetate [extracellular space] + H+ [extracellular space] <=> Acetate [cytosol] + H+ [cytosol]. Acetate reversible transport via proton symport, no gene assigned.
- Adenine [extracellular space] + H+ [extracellular space] => Adenine [cytosol] + H+ [cytosol]. Adenine transport in via proton symport, no gene assigned.
- L-Alanine [extracellular space] + H+ [extracellular space] <=> L-Alanine [cytosol] + H+ [cytosol]. L alanine reversible transport via proton symport, no gene assigned.
- Butyrate (n-C4:0) [extracellular space] + H+ [extracellular space] <=> Butyrate (n-C4:0) [cytosol] + H+ [cytosol]. Butyrate transport via proton symport, reversible, no gene assigned.
- Benzoate [extracellular space] <=> Benzoate [cytosol]. Benzoate transport (diffusion), spontaneous (no gene).
- CO2 [extracellular space] <=> CO2 [cytosol]. CO2 transporter via diffusion, spontaneous (no gene).
- Carbon monoxide [cytosol] <=> Carbon monoxide [extracellular space]. CO transporter via diffusion, no gene assigned.
- Deoxyinosine [extracellular space] + H+ [extracellular space] => Deoxyinosine [cytosol] + H+ [cytosol]. Deoxyinosine transport in via proton symport, no gene assigned.
- Glycerol [cytosol] <=> Glycerol [extracellular space]. Glycerol transport via channel, no gene assigned.
- Guanosine [extracellular space] + H+ [extracellular space] => Guanosine [cytosol] + H+ [cytosol]. Guanosine transport in via proton symport, no gene assigned.
- H2O [extracellular space] <=> H2O [cytosol]. H2O transport via diffusion, spontaneous (no gene).
- Hydrogen sulfide [extracellular space] <=> Hydrogen sulfide [cytosol]. H2St, spontaneous (no gene).
- Hypoxanthine [extracellular space] <=> Hypoxanthine [cytosol]. Hypoxanthine transport, no gene assigned.
- H+ [extracellular space] + Potassium [extracellular space] => H+ [cytosol] + Potassium [cytosol]. Potassium reversible transport  via proton symport, encoded by WP_006608661.1 or (WP_006608661.1 and WP_029891756.1).
- H+ [extracellular space] + L-Lysine [extracellular space] => H+ [cytosol] + L-Lysine [cytosol]. L lysine reversible transport via proton symport, no gene assigned.
- H+ [extracellular space] + L-Methionine [extracellular space] <=> H+ [cytosol] + L-Methionine [cytosol]. L methionine reversible transport via proton symport, no gene assigned.
- Ammonium [extracellular space] <=> Ammonium [cytosol]. Ammonia reversible transport, spontaneous (no gene).
- H+ [extracellular space] + NMN [extracellular space] => H+ [cytosol] + NMN [cytosol]. Nmntp, no gene assigned.
- O2 [extracellular space] <=> O2 [cytosol]. O2 transport  diffusion, spontaneous (no gene).
- H+ [extracellular space] + Phosphate [extracellular space] <=> H+ [cytosol] + Phosphate [cytosol]. Phosphate reversible transport via symport, no gene assigned.
- 2-Oxoglutarate [cytosol] + L-Malate [extracellular space] <=> L-Malate [cytosol] + 2-Oxoglutarate [extracellular space]. Alpha ketoglutaratemalate transporter, no gene assigned.
- 2-Oxoglutarate [extracellular space] + H+ [extracellular space] <=> 2-Oxoglutarate [cytosol] + H+ [cytosol]. 2 oxoglutarate reversible transport via symport, no gene assigned.
- Ornithine [extracellular space] <=> Ornithine [cytosol]. Ornithine transport via diffusion, no gene assigned.
- Ornithine [cytosol] + Putrescine [extracellular space] <=> Putrescine [cytosol] + Ornithine [extracellular space]. Putrescine/ornithine antiporter, encoded by WP_029892062.1.

Genes: WP_006608661.1, WP_029891756.1, WP_029892062.1